One subsystem of blankName (saracardoso/Metabolic_Models), a genome-scale metabolic model of Homo sapiens: 39 reactions and 38 genes.

1. MAR02368, EC 1.14.19.3
   H+ + linoleoyl-CoA + NADPH + O2 → gamma-linolenoyl-CoA + 2 H2O + NADP+  (cytosol)
   Genes: FADS2 or FADS1 or FADS3
   KEGG R03814; MetaNetX MNXR108447 Closed in the default model.

2. MAR02371, EC 2.3.1.199
   gamma-linolenoyl-CoA + H+ + malonyl-CoA → 3-oxo-dihomo-gamma-linolenoyl-CoA + CO2 + CoA  (cytosol)
   Genes: ELOVL5 or ELOVL1 or ELOVL4 or ELOVL3 or ELOVL7 or ELOVL6 or ELOVL2
   Evidence: PMID 10970790, 10970790
   MetaNetX MNXR103788

3. MAR02374
   3-oxo-dihomo-gamma-linolenoyl-CoA + H+ + NADPH → 3(S)-hydroxy-dihomo-gamma-linolenoyl-CoA + NADP+  (cytosol)

4. MAR02376
   3(S)-hydroxy-dihomo-gamma-linolenoyl-CoA → H2O + trans-2-cis,cis,cis-8,11,14-eicosatetraenoyl-CoA  (cytosol)

5. MAR02378, EC 1.3.1.93
   H+ + NADPH + trans-2-cis,cis,cis-8,11,14-eicosatetraenoyl-CoA → dihomo-gamma-linolenoyl-CoA + NADP+  (cytosol)
   Genes: TECR or TECRL
   Evidence: PMID 10970790, 10970790
   MetaNetX MNXR103789

6. MAR02380, EC 1.14.19.-
   dihomo-gamma-linolenoyl-CoA + H+ + NADPH + O2 → arachidonyl-CoA + 2 H2O + NADP+  (cytosol)
   Genes: FADS2 or FADS1 or FADS3 Closed in the default model.

7. MAR02383, EC 2.3.1.199
   arachidonyl-CoA + H+ + malonyl-CoA → 3-oxo-docosa-7,10,13,16-all-cis-tetraenoyl-CoA + CO2 + CoA  (cytosol)
   Genes: ELOVL5 or ELOVL1 or ELOVL4 or ELOVL3 or ELOVL7 or ELOVL6 or ELOVL2
   Evidence: PMID 10970790, 10970790
   MetaNetX MNXR103807, MNXR119827

8. MAR02387, EC 1.1.1.330
   3-oxo-docosa-7,10,13,16-all-cis-tetraenoyl-CoA + H+ + NADPH → 3(S)-hydroxy-docosa-7,10,13,16-all-cis-tetraenoyl-CoA + NADP+  (cytosol)
   Genes: HSD17B12
   Evidence: PMID 10970790, 10970790
   MetaNetX MNXR103808

9. MAR02389, EC 4.2.1.134
   3(S)-hydroxy-docosa-7,10,13,16-all-cis-tetraenoyl-CoA → (2E,7Z,10Z,13Z,16Z)-docosapentaenoyl-CoA + H2O  (cytosol)
   Genes: HACD3 or HIGD2A or HACD1 or HACD4 or HACD2
   Evidence: PMID 10970790, 10970790
   MetaNetX MNXR103809

10. MAR02391
   (2E,7Z,10Z,13Z,16Z)-docosapentaenoyl-CoA + H+ + NADPH → (7Z,10Z,13Z,16Z)-docosatetraenoyl-CoA + NADP+  (cytosol)
   Rhea 39332, 39331

11. MAR02393
   (7Z,10Z,13Z,16Z)-docosatetraenoyl-CoA + H+ + NADPH + O2 → (4Z,7Z,10Z,13Z,16Z)-docosapentaenoyl-CoA + 2 H2O + NADP+  (cytosol) Closed in the default model.

12. MAR02395, EC 2.3.1.199
   (7Z,10Z,13Z,16Z)-docosatetraenoyl-CoA + H+ + malonyl-CoA → 3-oxo-tetracosa-9,12,15,18-all-cis-tetraenoyl-CoA + CO2 + CoA  (cytosol)
   Genes: ELOVL5 or ELOVL1 or ELOVL4 or ELOVL3 or ELOVL7 or ELOVL6 or ELOVL2

13. MAR02397, EC 1.1.1.330
   3-oxo-tetracosa-9,12,15,18-all-cis-tetraenoyl-CoA + H+ + NADPH → 3(S)-hydroxy-tetracosa-12,15,18,21-all-cis-tetraenoyl-CoA + NADP+  (cytosol)
   Genes: HSD17B12
   Evidence: PMID 10970790, 10970790
   MetaNetX MNXR103810

14. MAR02399, EC 4.2.1.134
   3(S)-hydroxy-tetracosa-12,15,18,21-all-cis-tetraenoyl-CoA → 2-trans-9,12,15,18-all-cis-tetracosapentaenoyl-CoA + H2O  (cytosol)
   Genes: HACD3 or HIGD2A or HACD1 or HACD4 or HACD2
   Evidence: PMID 10970790, 10970790
   MetaNetX MNXR103811

15. MAR02401, EC 1.3.1.93
   2-trans-9,12,15,18-all-cis-tetracosapentaenoyl-CoA + H+ + NADPH → (9Z,12Z,15Z,18Z)-tetracosatetraenoyl-CoA + NADP+  (cytosol)
   Genes: TECR or TECRL
   Evidence: PMID 10970790, 10970790
   MetaNetX MNXR103806

16. MAR02403
   (9Z,12Z,15Z,18Z)-tetracosatetraenoyl-CoA + H+ + NADPH + O2 → (6Z,9Z,12Z,15Z,18Z)-tetracosapentaenoyl-CoA + 2 H2O + NADP+  (cytosol) Closed in the default model.

17. MAR02415, EC 2.3.1.199
   dihomo-gamma-linolenoyl-CoA + H+ + malonyl-CoA → 3-oxo-docosa-cis,cis,cis-10,13,16-trienoyl-CoA + CO2 + CoA  (cytosol)
   Genes: ELOVL5 or ELOVL1 or ELOVL4 or ELOVL3 or ELOVL7 or ELOVL6 or ELOVL2
   Evidence: PMID 10970790, 10970790
   MetaNetX MNXR103816

18. MAR02417, EC 1.1.1.330
   3-oxo-docosa-cis,cis,cis-10,13,16-trienoyl-CoA + H+ + NADPH → 3(S)-hydroxy-10,13,16-all-cis-docosatrienoyl-CoA + NADP+  (cytosol)
   Genes: HSD17B12
   Evidence: PMID 10970790, 10970790
   MetaNetX MNXR103817

19. MAR02419, EC 4.2.1.134
   3(S)-hydroxy-10,13,16-all-cis-docosatrienoyl-CoA → H2O + trans,cis,cis,cis-2,10,13,16-docosatetraenoyl-CoA  (cytosol)
   Genes: HACD3 or HIGD2A or HACD1 or HACD4 or HACD2
   Evidence: PMID 10970790, 10970790
   MetaNetX MNXR103818

20. MAR02421, EC 1.3.1.93
   H+ + NADPH + trans,cis,cis,cis-2,10,13,16-docosatetraenoyl-CoA → 10,13,16-docosatrienoyl-CoA + NADP+  (cytosol)
   Genes: TECR or TECRL
   Evidence: PMID 10970790, 10970790
   MetaNetX MNXR103819

21. MAR02408, EC 1.3.3.6
   (6Z,9Z,12Z,15Z,18Z)-tetracosapentaenoyl-CoA + O2 → H2O2 + trans-2-all-cis-6,9,12,15,18-tetracosahexaenoyl-CoA  (peroxisome)
   Genes: ACOX3 or ACOX1
   Evidence: PMID 11734209, 11734209 Closed in the default model.

22. MAR02409, EC 4.2.1.17
   H2O + trans-2-all-cis-6,9,12,15,18-tetracosahexaenoyl-CoA → 3(S)-hydroxy-tetracosa-6,9,12,15,18-all-cis-pentaenoyl-CoA  (peroxisome)
   Genes: HADHA and EHHADH and ECI1 and ECI2
   Evidence: PMID 11734209, 11734209 Closed in the default model.

23. MAR02410, EC 1.1.1.35, 1.1.1.211
   3(S)-hydroxy-tetracosa-6,9,12,15,18-all-cis-pentaenoyl-CoA + NAD+ → 3-oxo-all-cis-6,9,12,15,18-tetracosapentaenoyl-CoA + H+ + NADH  (peroxisome)
   Genes: ACAA1 and EHHADH and HSD17B4
   Evidence: PMID 11734209, 11734209 Closed in the default model.

24. MAR02411, EC 2.3.1.16
   3-oxo-all-cis-6,9,12,15,18-tetracosapentaenoyl-CoA + CoA → (4Z,7Z,10Z,13Z,16Z)-docosapentaenoyl-CoA + acetyl-CoA  (peroxisome)
   Genes: ACAA1 and MYO5B
   Evidence: PMID 11734209, 11734209
   KEGG R07953

25. MAR02423, EC 2.3.1.199
   H+ + linoleoyl-CoA + malonyl-CoA → 3-oxoeicosa-cis,cis-11,14-dienoyl-CoA + CO2 + CoA  (cytosol)
   Genes: ELOVL5 or ELOVL1 or ELOVL4 or ELOVL3 or ELOVL7 or ELOVL6 or ELOVL2
   Evidence: PMID 10970790, 10970790
   MetaNetX MNXR103812

26. MAR02426, EC 1.1.1.330
   3-oxoeicosa-cis,cis-11,14-dienoyl-CoA + H+ + NADPH → (3S)-hydroxy-eicosa-cis,cis-11,14-dienoyl-CoA + NADP+  (cytosol)
   Genes: HSD17B12
   Evidence: PMID 10970790, 10970790
   MetaNetX MNXR103813

27. MAR02428, EC 4.2.1.134
   (3S)-hydroxy-eicosa-cis,cis-11,14-dienoyl-CoA → H2O + trans,cis,cis-2,11,14-eicosatrienoyl-CoA  (cytosol)
   Genes: HACD3 or HIGD2A or HACD1 or HACD4 or HACD2
   Evidence: PMID 10970790, 10970790
   MetaNetX MNXR103814

28. MAR02430, EC 1.3.1.93
   H+ + NADPH + trans,cis,cis-2,11,14-eicosatrienoyl-CoA → (11Z,14Z)-eicosadienoyl-CoA + NADP+  (cytosol)
   Genes: TECR or TECRL
   Evidence: PMID 10970790, 10970790
   MetaNetX MNXR103815

29. MAR02433, EC 2.3.1.199
   (11Z,14Z)-eicosadienoyl-CoA + H+ + malonyl-CoA → 3-oxodocasa-cis,cis-13,16-dienoyl-CoA + CO2 + CoA  (cytosol)
   Genes: ELOVL5 or ELOVL1 or ELOVL4 or ELOVL3 or ELOVL7 or ELOVL6 or ELOVL2
   Evidence: PMID 10970790, 10970790
   MetaNetX MNXR103812

30. MAR02434, EC 1.1.1.330
   3-oxodocasa-cis,cis-13,16-dienoyl-CoA + H+ + NADPH → (3S)-hydroxy-docasa-cis,cis-13,16-dienoyl-CoA + NADP+  (cytosol)
   Genes: HSD17B12
   Evidence: PMID 10970790, 10970790
   MetaNetX MNXR103813

31. MAR02435, EC 4.2.1.134
   (3S)-hydroxy-docasa-cis,cis-13,16-dienoyl-CoA → H2O + trans,cis,cis-2,13,16-docasatrienoyl-CoA  (cytosol)
   Genes: HACD3 or HIGD2A or HACD1 or HACD4 or HACD2
   Evidence: PMID 10970790, 10970790
   MetaNetX MNXR103814

32. MAR02436, EC 1.3.1.93
   H+ + NADPH + trans,cis,cis-2,13,16-docasatrienoyl-CoA → (13Z,16Z)-docosadienoyl-CoA + NADP+  (cytosol)
   Genes: TECR or TECRL
   Evidence: PMID 10970790, 10970790
   MetaNetX MNXR103815

33. MAR03452, EC 1.3.8.7, 1.3.8.8, 1.3.8.9, 1.3.99.-
   FAD + gamma-linolenoyl-CoA → (2E,6Z,9Z,12Z)-octadecatetraenoyl-CoA + FADH2  (mitochondria)
   Genes: ACADVL or ACADL or ACADM or ACAD9
   Evidence: PMID 10407780, 7775433

34. MAR03453, EC 4.2.1.17
   (2E,6Z,9Z,12Z)-octadecatetraenoyl-CoA + H2O → 3(S)-hydroxy-(6Z,9Z,12Z)-octadecatrienoyl-CoA  (mitochondria)
   Genes: HADHA and EHHADH and ECHS1
   Evidence: PMID 10407780, 7775433

35. MAR03454, EC 1.1.1.35, 1.1.1.211
   3(S)-hydroxy-(6Z,9Z,12Z)-octadecatrienoyl-CoA + NAD+ ⇌ 3-oxo-(6Z,9Z,12Z)-octadecatrienoyl-CoA + H+ + NADH  (mitochondria)
   Genes: HSD17B10 and HADHA and HADH
   Evidence: PMID 10407780, 7775433

36. MAR03455, EC 2.3.1.16, 1.1.1.211
   (4Z,7Z,10Z)-hexadecatrienoyl-CoA + acetyl-CoA ⇌ 3-oxo-(6Z,9Z,12Z)-octadecatrienoyl-CoA + CoA  (mitochondria)
   Genes: HADHA and HADHB and ACAA2
   Evidence: PMID 10407780, 7775433

37. MAR03456, EC 1.3.8.7, 1.3.8.8, 1.3.8.9, 1.3.99.-
   (4Z,7Z,10Z)-hexadecatrienoyl-CoA + O2 → (2E,4Z,7Z,10Z)-hexadecatetraenoyl-CoA + H2O2  (mitochondria)
   Genes: ACADVL or ACADL or ACADM or ACAD9
   Evidence: PMID 10407780, 7775433

38. MAR03457, EC 1.3.1.34
   (2E,4Z,7Z,10Z)-hexadecatetraenoyl-CoA + H+ + NADPH ⇌ (3Z,7Z,10Z)-hexadecatrienoyl-CoA + NADP+  (mitochondria)
   Genes: DECR1 or DECR2
   Evidence: PMID 10407780, 7775433

39. MAR03458, EC 5.3.3.8
   (3Z,7Z,10Z)-hexadecatrienoyl-CoA → trans,cis,cis-2,7,10-hexadecatrienoyl-CoA  (mitochondria)
   Genes: ECI1 or ECI2
   Evidence: PMID 10407780, 7775433

Genes: FADS2, FADS1, FADS3, ELOVL5, ELOVL1, ELOVL4, ELOVL3, ELOVL7, ELOVL6, ELOVL2, TECR, TECRL, HSD17B12, HACD3, HIGD2A, HACD1, HACD4, HACD2, ACOX3, ACOX1, HADHA, EHHADH, ECI1, ECI2, ACAA1, HSD17B4, MYO5B, ACADVL, ACADL, ACADM, ACAD9, ECHS1, HSD17B10, HADH, HADHB, ACAA2, DECR1, DECR2

Subsystem: Omega-6 fatty acid metabolism